ethanol degradation III in an organism or community that the file does not name
Subsystem of 378_genome (pavan-kumar-s/community_modelling), a genome-scale metabolic model of an organism or community that the file does not name. It holds 26 reactions and 4 genes.

1. 2,5-dioxopentanoate:NADP+ 5-oxidoreductase (rxn00196_c0), EC 1.2.1.26
   H2O + NADP + 2,5-Dioxopentanoate ⇌ 2 H+ + 2-Oxoglutarate + NADPH  (cytosol)
   Genes: NODE_1_2214912_2216345

2. Acetaldehyde:NAD+ oxidoreductase (rxn00506_c0), EC 1.2.1.3, 1.1.1.70
   H2O + NAD + Acetaldehyde → 2 H+ + NADH + Acetate  (cytosol)
   Genes: NODE_1_2214912_2216345

3. Acetate:CoA ligase (AMP-forming) (rxn00175_c0), EC 6.2.1.1
   ATP + CoA + Acetate → H+ + AMP + PPi + Acetyl-CoA  (cytosol)
   Genes: NODE_1_2309954_2311588

4. ATP:acetate adenylyltransferase (rxn00226_c0), EC 6.2.1.1
   ATP + Acetate → PPi + Acetyl adenylate  (cytosol)
   Genes: NODE_1_2309954_2311588

5. acetyl adenylate:CoA acetyltransferase (rxn00176_c0), EC 6.2.1.1
   CoA + Acetyl adenylate → H+ + AMP + Acetyl-CoA  (cytosol)
   Genes: NODE_1_2309954_2311588

6. 3-aminopropanal:NAD+ oxidoreductase (rxn00653_c0), EC 1.2.1.19, 1.5.1.35
   2 H+ + NADH + beta-Alanine ⇌ H2O + NAD + 3-Aminopropanal  (cytosol)
   Genes: NODE_1_2214912_2216345

7. D-Glyceraldehyde:NAD+ oxidoreductase (rxn01286_c0), EC 1.2.1.3, 1.1.1.70
   H2O + NAD + D-Glyceraldehyde → 2 H+ + NADH + Glycerate  (cytosol)
   Genes: NODE_1_2214912_2216345

8. 4-Aminobutyraldehyde:NAD+ oxidoreductase (rxn01459_c0), EC 1.2.1.3, 1.1.1.70
   H2O + NADP + 4-Aminobutanal → 2 H+ + NADPH + GABA  (cytosol)
   Genes: NODE_1_2214912_2216345

9. 4-aminobutanal:NAD+ 1-oxidoreductase (rxn01851_c0), EC 1.2.1.19, 1.5.1.35
   H2O + NAD + 4-Aminobutanal → 2 H+ + NADH + GABA  (cytosol)
   Genes: NODE_1_2214912_2216345

10. Indole-3-acetaldehyde:NAD+ oxidoreductase (rxn01937_c0), EC 1.2.1.3, 1.1.1.70
   H2O + NAD + Indoleacetaldehyde ⇌ 2 H+ + NADH + Indoleacetate  (cytosol)
   Genes: NODE_1_2214912_2216345

11. 2-Propyn-1-al:NAD+ oxidoreductase (rxn02106_c0), EC 1.2.1.3, 1.1.1.70
   H2O + NAD + 2-Propyn-1-al ⇌ 2 H+ + NADH + Propynoate  (cytosol)
   Genes: NODE_1_2214912_2216345

12. D-Glucuronolactone:NAD+ oxidoreductase (rxn02122_c0), EC 1.2.1.3, 1.1.1.70
   2 H2O + NAD + Glucurone → 3 H+ + NADH + D-Glucarate  (cytosol)
   Genes: NODE_1_2214912_2216345

13. 4-Trimethylammoniobutanal:NAD+ 1-oxidoreductase (rxn02350_c0), EC 1.2.1.47
   H2O + NAD + 4-Trimethylammoniobutanal ⇌ 2 H+ + NADH + gamma-butyrobetaine  (cytosol)
   Genes: NODE_1_2214930_2216351

14. 3,4-Dihydroxyphenylacetaldehyde:NAD+ oxidoreductase (rxn02364_c0), EC 1.2.1.29
   H2O + NAD + Protocatechuatealdehyde ⇌ 2 H+ + NADH + Homoprotocatechuate  (cytosol)
   Genes: NODE_1_2214897_2216339

15. (S)-Methylmalonate semialdehyde:NAD+ oxidoreductase (rxn02729_c0), EC 1.2.1.3, 1.1.1.70
   H2O + NAD + 3-Oxo-2-methylpropanoate ⇌ 2 H+ + NADH + Methylmalonate  (cytosol)
   Genes: NODE_1_2214912_2216345

16. Imidazole acetaldehyde:NAD+ oxidoreductase (rxn02853_c0), EC 1.2.1.3, 1.1.1.70
   H2O + NAD + Imidazole acetaldehyde ⇌ 2 H+ + NADH + 4-Imidazoleacetate  (cytosol)
   Genes: NODE_1_2214912_2216345

17. 3alpha,7alpha-Dihydroxy-5beta-cholestan-26-al:NAD+ oxidoreductase (rxn03106_c0), EC 1.2.1.3, 1.1.1.70
   H2O + NAD + 3alpha,7alpha-Dihydroxy-5beta-cholestan-26-al ⇌ 2 H+ + NADH + 3alpha,7alpha-Dihydroxy-5beta-cholestanate  (cytosol)
   Genes: NODE_1_2214912_2216345

18. 3,4-Dihydroxymandelaldehyde:NAD+ oxidoreductase (rxn03335_c0), EC 1.2.1.3, 1.1.1.70
   H2O + NAD + 3,4-Dihydroxymandelaldehyde ⇌ 2 H+ + NADH + Dihydroxymandelic acid  (cytosol)
   Genes: NODE_1_2214912_2216345

19. 3-Methoxy-4-hydroxyphenylglycolaldehyde:NAD+ oxidoreductase (rxn03343_c0), EC 1.2.1.3, 1.1.1.70
   H2O + NAD + 3-Methoxy-4-hydroxyphenylglycolaldehyde ⇌ 2 H+ + NADH + Vanillylmandelic acid  (cytosol)
   Genes: NODE_1_2214912_2216345

20. 5-Hydroxyindoleacetaldehyde:NAD+ oxidoreductase (rxn03354_c0), EC 1.2.1.3, 1.1.1.70
   H2O + NAD + 5-Hydroxyindoleacetaldehyde ⇌ 2 H+ + NADH + 5-Hydroxyindoleacetate  (cytosol)
   Genes: NODE_1_2214912_2216345

21. N4-Acetylaminobutanal:NAD+ oxidoreductase (rxn03423_c0), EC 1.2.1.3, 1.1.1.70
   H2O + NAD + N4-Acetylaminobutanal ⇌ 2 H+ + NADH + 4-Acetamidobutanoate  (cytosol)
   Genes: NODE_1_2214912_2216345

22. Chloroacetaldehyde:NAD+ oxidoreductase (rxn03598_c0), EC 1.2.1.3, 1.1.1.70
   H2O + NAD + 2-Chloroethanal ⇌ 2 H+ + NADH + Chloroacetic acid  (cytosol)
   Genes: NODE_1_2214912_2216345

23. Aldehyde:NAD+ oxidoreductase (rxn04234_c0), EC 1.2.1.3, 1.1.1.70
   H2O + NAD + Perillaldehyde ⇌ 2 H+ + NADH + Perillic acid  (cytosol)
   Genes: NODE_1_2214912_2216345

24. 1-octanal dehydrogenase (NAD+) (rxn09975_c0), EC 1.2.1.3, 1.1.1.70
   H2O + NAD + octanal ⇌ 2 H+ + NADH + octanoate  (cytosol)
   Genes: NODE_1_2214912_2216345

25. fatty aldehyde dehydrogenase (rxn19124_c0), EC 1.2.1.3, 1.1.1.70
   H2O + NAD + 1-Octanal ⇌ 2 H+ + NADH + octanoate  (cytosol)
   Genes: NODE_1_2214912_2216345

26. 3-Butyn-1-al:NAD+ oxidoreductase (rxn33160_c0), EC 1.2.1.3, 1.1.1.70
   H2O + NAD + 3-Butyn-1-al ⇌ 2 H+ + NADH + 3-Butynoate  (cytosol)
   Genes: NODE_1_2214912_2216345